AGORA 1.03 Bifidobacterium bifidum PRL2010: Transport, extracellular
Organism: Bifidobacterium bifidum PRL2010
134 reactions and 48 genes.

1. S-Propane-1,2-diol facilitated transport
   (S)-propane-1,2-diol [extracellular space] <=> (S)-propane-1,2-diol [cytosol]

2. 4-aminobenzoic acid transport via proton symport
   4-Aminobenzoate [extracellular space] + proton [extracellular space] => 4-Aminobenzoate [cytosol] + proton [cytosol]

3. Acetaldehyde Reversible Transport
   acetaldehyde [extracellular space] <=> acetaldehyde [cytosol]

4. N-acetylgalactosamine reversible transport via proton symport
   N-acetyl-D-galactosamine [extracellular space] + proton [extracellular space] <=> N-acetyl-D-galactosamine [cytosol] + proton [cytosol]

5. acgam[c] transport via proton symport
   N-acetyl-D-glucosamine [extracellular space] + proton [extracellular space] <=> N-acetyl-D-glucosamine [cytosol] + proton [cytosol]

6. N-Acetyl-D-glucosamine transport via PEP:Pyr PTS
   N-acetyl-D-glucosamine [extracellular space] + Phosphoenolpyruvate [cytosol] => N-acetyl-D-glucosamine 6-phosphate(2-) [cytosol] + pyruvate [cytosol]
   Genes: 702459.6.peg.256 and 702459.6.peg.1808 and 702459.6.peg.1807 and 702459.6.peg.256

7. N-acetylneuraminic acid uptake via ABC transporter
   N-acetylneuraminate [extracellular space] + ATP [cytosol] + Water [cytosol] => N-acetylneuraminate [cytosol] + ADP [cytosol] + proton [cytosol] + hydrogenphosphate [cytosol]

8. Acetate Reversible Transport via Proton Symport
   acetate [extracellular space] + proton [extracellular space] <=> acetate [cytosol] + proton [cytosol]

9. L-alanyl-L-aspartate transport via ABC system
   L-alanyl-L-aspartate [extracellular space] + ATP [cytosol] + Water [cytosol] => ADP [cytosol] + L-alanyl-L-aspartate [cytosol] + proton [cytosol] + hydrogenphosphate [cytosol]
   Genes: 702459.6.peg.1739 or 702459.6.peg.652 or (702459.6.peg.1412 or 702459.6.peg.650) or (702459.6.peg.649 or 702459.6.peg.603)

10. L-alanyl-L-glutamine transport via ABC system
   L-alanyl-L-glutamine [extracellular space] + ATP [cytosol] + Water [cytosol] => ADP [cytosol] + L-alanyl-L-glutamine [cytosol] + proton [cytosol] + hydrogenphosphate [cytosol]
   Genes: 702459.6.peg.1739 or 702459.6.peg.652 or (702459.6.peg.1412 or 702459.6.peg.650) or (702459.6.peg.649 or 702459.6.peg.603)

11. L-alanyl-L-glutamate transport via ABC system
   L-alanyl-L-glutamate [extracellular space] + ATP [cytosol] + Water [cytosol] => ADP [cytosol] + L-alanyl-L-glutamate [cytosol] + proton [cytosol] + hydrogenphosphate [cytosol]
   Genes: 702459.6.peg.1739 or 702459.6.peg.652 or (702459.6.peg.1412 or 702459.6.peg.650) or (702459.6.peg.649 or 702459.6.peg.603)

12. L-alanylglycine transport via ABC system
   L-alanylglycine [extracellular space] + ATP [cytosol] + Water [cytosol] => ADP [cytosol] + L-alanylglycine [cytosol] + proton [cytosol] + hydrogenphosphate [cytosol]
   Genes: 702459.6.peg.1739 or 702459.6.peg.652 or (702459.6.peg.1412 or 702459.6.peg.650) or (702459.6.peg.649 or 702459.6.peg.603)

13. L-alanyl-L-histidine transport via ABC system
   L-alanyl-L-histidine [extracellular space] + ATP [cytosol] + Water [cytosol] => ADP [cytosol] + L-alanyl-L-histidine [cytosol] + proton [cytosol] + hydrogenphosphate [cytosol]
   Genes: 702459.6.peg.1739 or 702459.6.peg.652 or (702459.6.peg.1412 or 702459.6.peg.650) or (702459.6.peg.649 or 702459.6.peg.603)

14. L-alanyl-L-leucine transport via ABC system
   L-alanyl-L-leucine [extracellular space] + ATP [cytosol] + Water [cytosol] => ADP [cytosol] + L-alanyl-L-leucine [cytosol] + proton [cytosol] + hydrogenphosphate [cytosol]
   Genes: 702459.6.peg.1739 or 702459.6.peg.652 or (702459.6.peg.1412 or 702459.6.peg.650) or (702459.6.peg.649 or 702459.6.peg.603)

15. L-alanyl-L-threonine transport via ABC system
   L-alanyl-L-threonine [extracellular space] + ATP [cytosol] + Water [cytosol] => ADP [cytosol] + L-alanyl-L-threonine [cytosol] + proton [cytosol] + hydrogenphosphate [cytosol]
   Genes: 702459.6.peg.1739 or 702459.6.peg.652 or (702459.6.peg.1412 or 702459.6.peg.650) or (702459.6.peg.649 or 702459.6.peg.603)

16. L-Alanine Reversible Transport via Proton Symport
   L-alanine [extracellular space] + proton [extracellular space] <=> L-alanine [cytosol] + proton [cytosol]

17. arbutin transport via PEP:Pyr PTS
   Arbutin [extracellular space] + Phosphoenolpyruvate [cytosol] => Arbutin 6-phosphate [cytosol] + pyruvate [cytosol]
   Genes: 702459.6.peg.1808 and 702459.6.peg.1578 and 702459.6.peg.1807 and 702459.6.peg.1578 and 702459.6.peg.1578

18. L-arabinose transport via ABC system, EC 3.6.3.17
   L-arabinose [extracellular space] + ATP [cytosol] + Water [cytosol] => ADP [cytosol] + L-arabinose [cytosol] + proton [cytosol] + hydrogenphosphate [cytosol]

19. L-asparagine reversible transport via proton symport
   L-asparagine [extracellular space] + proton [extracellular space] <=> L-asparagine [cytosol] + proton [cytosol]

20. L-aspartate reversible transport via proton symport
   L-aspartate(1-) [extracellular space] + proton [extracellular space] <=> L-aspartate(1-) [cytosol] + proton [cytosol]

21. Biotin transport via ABC system
   ATP [cytosol] + Biotin [extracellular space] + Water [cytosol] => ADP [cytosol] + Biotin [cytosol] + proton [cytosol] + hydrogenphosphate [cytosol]
   Genes: 702459.6.peg.1715

22. Calcium transport via proton antiport, irreversible
   calcium(2+) [extracellular space] + proton [cytosol] => calcium(2+) [cytosol] + proton [extracellular space]

23. cadmium transport out via ABC system, EC 3.6.3.3, 3.6.3.46
   ATP [cytosol] + Cadmium [cytosol] + Water [cytosol] => ADP [cytosol] + Cadmium [extracellular space] + proton [cytosol] + hydrogenphosphate [cytosol]
   Genes: 702459.6.peg.135 or 702459.6.peg.1759

24. cadmium transport out via antiport, reversible
   Cadmium [cytosol] + proton [extracellular space] + potassium [extracellular space] <=> Cadmium [extracellular space] + proton [cytosol] + potassium [cytosol]
   Genes: 702459.6.peg.572

25. potassium proton antiporter
   proton [extracellular space] + potassium [cytosol] <=> proton [cytosol] + potassium [extracellular space]
   Genes: 702459.6.peg.1192 or 702459.6.peg.1193

26. Zinc transport out via antiport
   proton [extracellular space] + potassium [extracellular space] + Zinc [cytosol] <=> proton [cytosol] + potassium [cytosol] + Zinc [extracellular space]
   Genes: 702459.6.peg.572

27. zinc transport via ABC system, EC 3.6.3.5
   ATP [cytosol] + Water [cytosol] + Zinc [extracellular space] => ADP [cytosol] + proton [cytosol] + hydrogenphosphate [cytosol] + Zinc [cytosol]
   Genes: 702459.6.peg.781 and (702459.6.peg.1382 or 702459.6.peg.782) and 702459.6.peg.780

28. cellobiose transport via PEPPyr PTS
   cellobiose [extracellular space] + Phosphoenolpyruvate [cytosol] => 6-Phospho-beta-D-glucosyl-(1,4)-D-glucose [cytosol] + pyruvate [cytosol]
   Genes: 702459.6.peg.1792 or (702459.6.peg.1793 and 702459.6.peg.1791)

29. L-cysteinylglycine transport via ABC system
   ATP [cytosol] + L-cysteinylglycine [extracellular space] + Water [cytosol] => ADP [cytosol] + L-cysteinylglycine [cytosol] + proton [cytosol] + hydrogenphosphate [cytosol]
   Genes: 702459.6.peg.1739 or 702459.6.peg.652 or (702459.6.peg.1412 or 702459.6.peg.650) or (702459.6.peg.649 or 702459.6.peg.603)

30. Chitobiose transport via ABC system
   ATP [cytosol] + N,N-diacetylchitobiose [extracellular space] + Water [cytosol] => ADP [cytosol] + N,N-diacetylchitobiose [cytosol] + proton [cytosol] + hydrogenphosphate [cytosol]

31. CO2 Transporter via Diffusion
   carbon dioxide [extracellular space] <=> carbon dioxide [cytosol]

32. cobalt transport in/out via permease (no H+)
   Co2+ [cytosol] <=> Co2+ [extracellular space]
   Genes: 702459.6.peg.1139

33. L-cysteine reversible transport via proton symport
   L-cysteine [extracellular space] + proton [extracellular space] <=> L-cysteine [cytosol] + proton [cytosol]

34. Cytidine Transport in via Proton Symport, Reversible
   Cytidine [extracellular space] + proton [extracellular space] <=> Cytidine [cytosol] + proton [cytosol]

35. Fatty acid (dodecanoate) transport via facilitated irreversible diffusion
   laurate [extracellular space] <=> laurate [cytosol]

36. Ethanol Reversible Transport
   ethanol [extracellular space] <=> ethanol [cytosol]

37. iron (II) transport via ABC system
   ATP [cytosol] + Fe2+ [extracellular space] + Water [cytosol] => ADP [cytosol] + Fe2+ [cytosol] + proton [cytosol] + hydrogenphosphate [cytosol]

38. iron (III) transport via ABC system, EC 3.6.3.30
   ATP [cytosol] + Fe3+ [extracellular space] + Water [cytosol] => ADP [cytosol] + Fe3+ [cytosol] + proton [cytosol] + hydrogenphosphate [cytosol]

39. Folate secretion
   Folate [cytosol] => Folate [extracellular space]

40. formate transport in via proton symport
   Formate [extracellular space] + proton [extracellular space] <=> Formate [cytosol] + proton [cytosol]

41. D-fructose transport via PEP:Pyr PTS
   D-Fructose [extracellular space] + Phosphoenolpyruvate [cytosol] => D-Fructose 1-phosphate [cytosol] + pyruvate [cytosol]
   Genes: 702459.6.peg.1808 and 702459.6.peg.1807

42. D-fructose transport in via proton symport reversible
   D-Fructose [extracellular space] + proton [extracellular space] <=> D-Fructose [cytosol] + proton [cytosol]

43. L-fucose transport via proton symport (2 per proton)
   2 L-fucose [extracellular space] + proton [extracellular space] <=> 2 L-fucose [cytosol] + proton [cytosol]

44. Galactitol transport via PEP:Pyr PTS
   galactitol [extracellular space] + Phosphoenolpyruvate [cytosol] => Galactitol 1-phosphate [cytosol] + pyruvate [cytosol]
   Genes: 702459.6.peg.390 and 702459.6.peg.1808 and 702459.6.peg.1807

45. D-galactose transport via ABC system, EC 3.6.3.17
   ATP [cytosol] + D-Galactose [extracellular space] + Water [cytosol] => ADP [cytosol] + D-Galactose [cytosol] + proton [cytosol] + hydrogenphosphate [cytosol]

46. D-glucosamine transport via PEP:Pyr PTS
   D-Glucosamine [extracellular space] + Phosphoenolpyruvate [cytosol] => D-Glucosamine 6-phosphate [cytosol] + pyruvate [cytosol]
   Genes: 702459.6.peg.1808 and 702459.6.peg.1807

47. Glycoaldehydye reversible transport
   glycolaldehyde [extracellular space] <=> glycolaldehyde [cytosol]

48. glucuronate transport in via proton symport
   D-glucuronate [extracellular space] + proton [extracellular space] <=> D-glucuronate [cytosol] + proton [cytosol]

49. D-glucose transport via ABC system, EC 3.6.3.17
   ATP [cytosol] + D-glucose [extracellular space] + Water [cytosol] => ADP [cytosol] + D-glucose [cytosol] + proton [cytosol] + hydrogenphosphate [cytosol]

50. D-glucose transport via PEP:Pyr PTS
   D-glucose [extracellular space] + Phosphoenolpyruvate [cytosol] => D-Glucose 6-phosphate [cytosol] + pyruvate [cytosol]
   Genes: (702459.6.peg.1808 and 702459.6.peg.1807) or (702459.6.peg.255 and 702459.6.peg.255)

51. L-glutamine reversible transport via proton symport
   L-glutamine [extracellular space] + proton [extracellular space] <=> L-glutamine [cytosol] + proton [cytosol]

52. L-glutamate transport via proton symport, reversible
   L-glutamate(1-) [extracellular space] + proton [extracellular space] <=> L-glutamate(1-) [cytosol] + proton [cytosol]
   Genes: 702459.6.peg.1067

53. Glycyl-L-asparagine transport via ABC system
   ATP [cytosol] + Glycyl-L-asparagine [extracellular space] + Water [cytosol] => ADP [cytosol] + Glycyl-L-asparagine [cytosol] + proton [cytosol] + hydrogenphosphate [cytosol]
   Genes: 702459.6.peg.1739 or 702459.6.peg.652 or (702459.6.peg.1412 or 702459.6.peg.650) or (702459.6.peg.649 or 702459.6.peg.603)

54. Glycyl-L-aspartate transport via ABC system
   ATP [cytosol] + Glycyl-L-aspartate [extracellular space] + Water [cytosol] => ADP [cytosol] + Glycyl-L-aspartate [cytosol] + proton [cytosol] + hydrogenphosphate [cytosol]
   Genes: 702459.6.peg.1739 or 702459.6.peg.652 or (702459.6.peg.1412 or 702459.6.peg.650) or (702459.6.peg.649 or 702459.6.peg.603)

55. Gly-Cys ABC transporter
   ATP [cytosol] + Gly-Cys [extracellular space] + Water [cytosol] => ADP [cytosol] + Gly-Cys [cytosol] + proton [cytosol] + hydrogenphosphate [cytosol]
   Genes: 702459.6.peg.1739 or 702459.6.peg.652 or (702459.6.peg.1412 or 702459.6.peg.650) or (702459.6.peg.649 or 702459.6.peg.603)

56. Glycerol Transport via Channel
   Glycerol [cytosol] <=> Glycerol [extracellular space]
   Genes: 702459.6.peg.297

57. Glycyl-L-glutamine transport via ABC system
   ATP [cytosol] + Glycyl-L-glutamine [extracellular space] + Water [cytosol] => ADP [cytosol] + Glycyl-L-glutamine [cytosol] + proton [cytosol] + hydrogenphosphate [cytosol]
   Genes: 702459.6.peg.1739 or 702459.6.peg.652 or (702459.6.peg.1412 or 702459.6.peg.650) or (702459.6.peg.649 or 702459.6.peg.603)

58. Glycyl-L-glutamate transport via ABC system
   ATP [cytosol] + Glycyl-L-glutamate [extracellular space] + Water [cytosol] => ADP [cytosol] + Glycyl-L-glutamate [cytosol] + proton [cytosol] + hydrogenphosphate [cytosol]
   Genes: 702459.6.peg.1739 or 702459.6.peg.652 or (702459.6.peg.1412 or 702459.6.peg.650) or (702459.6.peg.649 or 702459.6.peg.603)

59. Transport of Glycylleucine by the Apical Pept1 Amino Acid Transporters
   Glycylleucine [extracellular space] + proton [extracellular space] => Glycylleucine [cytosol] + proton [cytosol]
   Genes: 702459.6.peg.1739 or 702459.6.peg.652 or (702459.6.peg.1412 or 702459.6.peg.650) or (702459.6.peg.649 or 702459.6.peg.603)

60. Glycyl-L-methionine transport via ABC system
   ATP [cytosol] + Glycyl-L-methionine [extracellular space] + Water [cytosol] => ADP [cytosol] + Glycyl-L-methionine [cytosol] + proton [cytosol] + hydrogenphosphate [cytosol]
   Genes: 702459.6.peg.1739 or 702459.6.peg.652 or (702459.6.peg.1412 or 702459.6.peg.650) or (702459.6.peg.649 or 702459.6.peg.603)

61. Glycyl-L-phenylalanine transport via ABC system
   ATP [cytosol] + Glycylphenylalanine [extracellular space] + Water [cytosol] => ADP [cytosol] + Glycylphenylalanine [cytosol] + proton [cytosol] + hydrogenphosphate [cytosol]
   Genes: 702459.6.peg.1739 or 702459.6.peg.652 or (702459.6.peg.1412 or 702459.6.peg.650) or (702459.6.peg.649 or 702459.6.peg.603)

62. Glycyl-L-proline transport via ABC system
   ATP [cytosol] + Glycylproline [extracellular space] + Water [cytosol] => ADP [cytosol] + Glycylproline [cytosol] + proton [cytosol] + hydrogenphosphate [cytosol]
   Genes: 702459.6.peg.1739 or 702459.6.peg.652 or (702459.6.peg.1412 or 702459.6.peg.650) or (702459.6.peg.649 or 702459.6.peg.603)

63. Glycyl-L-tyrosine transport via ABC system
   ATP [cytosol] + Glycyl-L-tyrosine [extracellular space] + Water [cytosol] => ADP [cytosol] + Glycyl-L-tyrosine [cytosol] + proton [cytosol] + hydrogenphosphate [cytosol]
   Genes: 702459.6.peg.1739 or 702459.6.peg.652 or (702459.6.peg.1412 or 702459.6.peg.650) or (702459.6.peg.649 or 702459.6.peg.603)

64. Glycine Reversible Transport via Proton Symport
   Glycine [extracellular space] + proton [extracellular space] <=> Glycine [cytosol] + proton [cytosol]

65. H2O Transport via Diffusion
   Water [extracellular space] <=> Water [cytosol]

66. h2s transport (diffusion)
   Hydrogen sulfide [extracellular space] <=> Hydrogen sulfide [cytosol]

67. Mercury (Hg+2) ABC transporter
   ATP [cytosol] + Water [cytosol] + Hg2+ [cytosol] => ADP [cytosol] + proton [cytosol] + Hg2+ [extracellular space] + hydrogenphosphate [cytosol]
   Genes: 702459.6.peg.135 or 702459.6.peg.1759

68. L-histidine reversible transport via proton symport
   proton [extracellular space] + L-histidine [extracellular space] <=> proton [cytosol] + L-histidine [cytosol]

69. Hypoxanthine Transport
   Hypoxanthine [extracellular space] <=> Hypoxanthine [cytosol]
   Genes: 702459.6.peg.1670

70. L-isoleucine reversible transport via proton symport
   proton [extracellular space] + L-isoleucine [extracellular space] <=> proton [cytosol] + L-isoleucine [cytosol]
   Genes: 702459.6.peg.1077

71. Inulin import through ABC transport system
   ATP [cytosol] + Water [cytosol] + Chicory inulin, 30 monosaccharide units (29 fru, 1 glc) on average [extracellular space] => ADP [cytosol] + proton [cytosol] + Chicory inulin, 30 monosaccharide units (29 fru, 1 glc) on average [cytosol] + hydrogenphosphate [cytosol]

72. lactose transport via ABC system (import)
   ATP [cytosol] + Water [cytosol] + Lactose [extracellular space] => ADP [cytosol] + proton [cytosol] + Lactose [cytosol] + hydrogenphosphate [cytosol]

73. L-leucine reversible transport via proton symport
   proton [extracellular space] + L-leucine [extracellular space] <=> proton [cytosol] + L-leucine [cytosol]
   Genes: 702459.6.peg.1077

74. L-lysine reversible transport via proton symport
   proton [extracellular space] + L-lysinium(1+) [extracellular space] <=> proton [cytosol] + L-lysinium(1+) [cytosol]

75. L-Lactate Reversible Transport via Proton Symport
   proton [extracellular space] + (S)-lactate [extracellular space] <=> proton [cytosol] + (S)-lactate [cytosol]

76. maltohexaose transport via ABC system
   ATP [cytosol] + Water [cytosol] + Maltohexaose [extracellular space] => ADP [cytosol] + proton [cytosol] + Maltohexaose [cytosol] + hydrogenphosphate [cytosol]
   Genes: 702459.6.peg.1903

77. Maltotriose transport via ABC system, EC 3.6.3
   ATP [cytosol] + Water [cytosol] + maltotriose [extracellular space] => ADP [cytosol] + proton [cytosol] + maltotriose [cytosol] + hydrogenphosphate [cytosol]
   Genes: 702459.6.peg.1903

78. maltose transport via ABC system, EC 3.6.3.19
   ATP [cytosol] + Water [cytosol] + Maltose [extracellular space] => ADP [cytosol] + proton [cytosol] + Maltose [cytosol] + hydrogenphosphate [cytosol]
   Genes: 702459.6.peg.1903

79. maltose transport via PEP:Pyr PTS
   Maltose [extracellular space] + Phosphoenolpyruvate [cytosol] => Maltose 6-phosphate [cytosol] + pyruvate [cytosol]
   Genes: 702459.6.peg.1808 and 702459.6.peg.1807 and 702459.6.peg.255 and 702459.6.peg.255

80. mannotriose transport via ABC transporter
   ATP [cytosol] + Water [cytosol] + mannotriose (beta-1,4) [extracellular space] => ADP [cytosol] + proton [cytosol] + mannotriose (beta-1,4) [cytosol] + hydrogenphosphate [cytosol]

81. mannose transport via ABC transporter
   ATP [cytosol] + Water [cytosol] + D-Mannose [extracellular space] => ADP [cytosol] + proton [cytosol] + D-Mannose [cytosol] + hydrogenphosphate [cytosol]

82. D-mannose transport via PEP:Pyr PTS
   D-Mannose [extracellular space] + Phosphoenolpyruvate [cytosol] => D-Mannose 6-phosphate [cytosol] + pyruvate [cytosol]
   Genes: 702459.6.peg.1808 and 702459.6.peg.1807

83. melibiose transport via ABC system (import)
   ATP [cytosol] + Water [cytosol] + Melibiose [extracellular space] => ADP [cytosol] + proton [cytosol] + Melibiose [cytosol] + hydrogenphosphate [cytosol]

84. L-methionyl-L-alanine transport via ABC system
   ATP [cytosol] + Water [cytosol] + L-methionyl-L-alanine [extracellular space] => ADP [cytosol] + proton [cytosol] + L-methionyl-L-alanine [cytosol] + hydrogenphosphate [cytosol]
   Genes: 702459.6.peg.1739 or 702459.6.peg.652 or (702459.6.peg.1412 or 702459.6.peg.650) or (702459.6.peg.649 or 702459.6.peg.603)

85. D-methionine transport via ABC system
   ATP [cytosol] + Water [cytosol] + D-Methionine [extracellular space] => ADP [cytosol] + proton [cytosol] + D-Methionine [cytosol] + hydrogenphosphate [cytosol]
   Genes: 702459.6.peg.1259 and (702459.6.peg.1297 or 702459.6.peg.1255)

86. L-methionine S-oxide transport via ABC system
   ATP [cytosol] + Water [cytosol] + L-Methionine Sulfoxide [extracellular space] => ADP [cytosol] + proton [cytosol] + L-Methionine Sulfoxide [cytosol] + hydrogenphosphate [cytosol]
   Genes: 702459.6.peg.1259 and (702459.6.peg.1297 or 702459.6.peg.1255)

87. L-methionine-S-oxide reductase, reversible
   L-Methionine Sulfoxide + Reduced thioredoxin <=> Water + L-methionine + Oxidized thioredoxin  (cytosol)
   Genes: 702459.6.peg.125

88. L-methionine R-oxide transport via ABC system
   ATP [cytosol] + Water [cytosol] + L-methionine-R-sulfoxide [extracellular space] => ADP [cytosol] + proton [cytosol] + L-methionine-R-sulfoxide [cytosol] + hydrogenphosphate [cytosol]
   Genes: 702459.6.peg.1259 and (702459.6.peg.1297 or 702459.6.peg.1255)

89. L-methionine transport via ABC system
   ATP [cytosol] + Water [cytosol] + L-methionine [extracellular space] => ADP [cytosol] + proton [cytosol] + L-methionine [cytosol] + hydrogenphosphate [cytosol]
   Genes: 702459.6.peg.1259 and (702459.6.peg.1297 or 702459.6.peg.1255)

90. Menaquinone secretion (menaquinone 7)
   Menaquinone 7 [extracellular space] => Menaquinone 7 [cytosol]

91. mannitol transport via PEP:Pyr PTS
   D-Mannitol [extracellular space] + Phosphoenolpyruvate [cytosol] => D-Mannitol 1-phosphate [cytosol] + pyruvate [cytosol]
   Genes: 702459.6.peg.1808 and 702459.6.peg.1807

92. manganese transport in via proton symport
   proton [extracellular space] + Mn2+ [extracellular space] => proton [cytosol] + Mn2+ [cytosol]
   Genes: 702459.6.peg.407

93. Transport of Thf, Extracellular
   5-Methyltetrahydrofolate [cytosol] => 5-Methyltetrahydrofolate [extracellular space]

94. Nicotinic acid transport by proton symport reversible
   proton [cytosol] + Nicotinate [cytosol] <=> proton [extracellular space] + Nicotinate [extracellular space]

95. Sodium Proton Antiporter (H:Na Is 1:1)
   proton [extracellular space] + Sodium [cytosol] <=> proton [cytosol] + Sodium [extracellular space]
   Genes: (702459.6.peg.1891) or 702459.6.peg.1282 or 702459.6.peg.1891

96. Transport of Ammonium ion
   Ammonium [extracellular space] <=> Ammonium [cytosol]
   Genes: 702459.6.peg.1768

97. O2 Transport (Diffusion)
   O2 [extracellular space] <=> O2 [cytosol]

98. Fatty Acid Transport via Diffusion
   octadecanoate (n-C18:0) [extracellular space] <=> octadecanoate (n-C18:0) [cytosol]

99. Oxalate secretion by diffusion
   oxalate(2-) [cytosol] => oxalate(2-) [extracellular space]

100. Lead (Pb+2) ABC transporter
   ATP [cytosol] + Water [cytosol] + Lead [cytosol] => ADP [cytosol] + proton [cytosol] + Lead [extracellular space] + hydrogenphosphate [cytosol]
   Genes: 702459.6.peg.135 or 702459.6.peg.1759

101. L-phenylalanine reversible transport via proton symport
   proton [extracellular space] + L-phenylalanine [extracellular space] <=> proton [cytosol] + L-phenylalanine [cytosol]
   Genes: 702459.6.peg.162

102. phosphate transport via ABC system, EC 3.6.3.27
   ATP [cytosol] + Water [cytosol] + hydrogenphosphate [extracellular space] => ADP [cytosol] + proton [cytosol] + 2 hydrogenphosphate [cytosol]
   Genes: 702459.6.peg.1673 and 702459.6.peg.1675 and 702459.6.peg.1674 and 702459.6.peg.1676

103. Transport of Orthophosphate
   proton [extracellular space] + hydrogenphosphate [extracellular space] <=> proton [cytosol] + hydrogenphosphate [cytosol]
   Genes: 702459.6.peg.810

104. Pantothenate transport via ECF transporter
   ATP [cytosol] + Water [cytosol] + (R)-Pantothenate [extracellular space] => ADP [cytosol] + proton [cytosol] + hydrogenphosphate [cytosol] + (R)-Pantothenate [cytosol]

105. Diphosphate export via proton symport
   proton [cytosol] + Diphosphate [cytosol] => proton [extracellular space] + Diphosphate [extracellular space]
   Genes: 702459.6.peg.810

106. L-Proline Reversible Transport via Proton Symport
   proton [extracellular space] + L-proline [extracellular space] <=> proton [cytosol] + L-proline [cytosol]

107. Transport of Pyridoxamine via Diffusion
   Pyridoxamine [extracellular space] <=> Pyridoxamine [cytosol]
   Genes: 702459.6.peg.1257

108. Transport of Pyridoxine via Diffusion
   Pyridoxine [extracellular space] <=> Pyridoxine [cytosol]
   Genes: 702459.6.peg.1257

109. Transport of Pyridoxal
   Pyridoxal [extracellular space] <=> Pyridoxal [cytosol]
   Genes: 702459.6.peg.1257

110. riboflavin transport in via proton symport reversible
   proton [extracellular space] + Riboflavin [extracellular space] <=> proton [cytosol] + Riboflavin [cytosol]
   Genes: 702459.6.peg.716

111. D-ribose transport via ABC system, EC 3.6.3.17
   ATP [cytosol] + Water [cytosol] + D-ribose [extracellular space] => ADP [cytosol] + proton [cytosol] + hydrogenphosphate [cytosol] + D-ribose [cytosol]

112. L-rhamnose transport via proton symport
   proton [extracellular space] + L-Rhamnose [extracellular space] <=> proton [cytosol] + L-Rhamnose [cytosol]

113. salicin transport via PEP:Pyr PTS
   Phosphoenolpyruvate [cytosol] + Salicin [extracellular space] => pyruvate [cytosol] + Salicin 6-phosphate [cytosol]
   Genes: 702459.6.peg.1808 and 702459.6.peg.1578 and 702459.6.peg.1807 and 702459.6.peg.1578 and 702459.6.peg.1578

114. D sorbitol transport via PEPPyr PTS
   Phosphoenolpyruvate [cytosol] + D-glucitol [extracellular space] => pyruvate [cytosol] + D-Sorbitol 6-phosphate [cytosol]
   Genes: 702459.6.peg.1808 and 702459.6.peg.1807

115. L-serine reversible transport via proton symport
   proton [extracellular space] + L-serine [extracellular space] <=> proton [cytosol] + L-serine [cytosol]

116. Siroheme transport via ABC system
   ATP [cytosol] + Water [cytosol] + Siroheme [extracellular space] => ADP [cytosol] + proton [cytosol] + hydrogenphosphate [cytosol] + Siroheme [cytosol]

117. sulfate transport in via proton symport
   proton [extracellular space] + sulfate [extracellular space] <=> proton [cytosol] + sulfate [cytosol]

118. stachyose transport via ABC system (import)
   ATP [cytosol] + Water [cytosol] + Stachyose [extracellular space] => ADP [cytosol] + proton [cytosol] + hydrogenphosphate [cytosol] + Stachyose [cytosol]

119. succinate transport via proton symport
   proton [extracellular space] + Succinate [extracellular space] <=> proton [cytosol] + Succinate [cytosol]

120. sucrose transport via PEP:Pyr PTS
   Phosphoenolpyruvate [cytosol] + Sucrose [extracellular space] => pyruvate [cytosol] + Sucrose 6-phosphate [cytosol]
   Genes: 702459.6.peg.1808 and 702459.6.peg.1807

121. Tetrahydrofolate secretion
   5,6,7,8-Tetrahydrofolate [cytosol] => 5,6,7,8-Tetrahydrofolate [extracellular space]

122. L-threonine reversible transport via proton symport
   proton [extracellular space] + L-threonine [extracellular space] <=> proton [cytosol] + L-threonine [cytosol]

123. trehalose transport via PEP:Pyr PTS, EC 2.7.1.69
   Phosphoenolpyruvate [cytosol] + Trehalose [extracellular space] => pyruvate [cytosol] + alpha,alpha-Trehalose 6-phosphate [cytosol]
   Genes: 702459.6.peg.1808 and 702459.6.peg.1807

124. L-tryptophan reversible transport via proton symport
   proton [extracellular space] + L-tryptophan [extracellular space] <=> proton [cytosol] + L-tryptophan [cytosol]
   Genes: 702459.6.peg.162

125. Tetradecanoate (Transport)
   tetradecanoate (n-C14:0) [extracellular space] <=> tetradecanoate (n-C14:0) [cytosol]

126. L-tyrosine reversible transport via proton symport
   proton [extracellular space] + L-tyrosine [extracellular space] <=> proton [cytosol] + L-tyrosine [cytosol]
   Genes: 702459.6.peg.162

127. L-valine reversible transport via proton symport
   proton [extracellular space] + L-valine [extracellular space] <=> proton [cytosol] + L-valine [cytosol]
   Genes: 702459.6.peg.1077

128. D-xylose transport via ABC system
   ATP [cytosol] + Water [cytosol] + aldehydo-D-xylose [extracellular space] => ADP [cytosol] + proton [cytosol] + hydrogenphosphate [cytosol] + aldehydo-D-xylose [cytosol]

129. Major Facilitator (Mfs) Tcdb:2.A.18.6.3
   L-glutamate(1-) [extracellular space] + Sodium [extracellular space] => L-glutamate(1-) [cytosol] + Sodium [cytosol]
   Genes: 702459.6.peg.1067

130. Major Facilitator(MFS) TCDB:2.A.1.14.6
   Chloride [extracellular space] <=> Chloride [cytosol]
   Genes: 702459.6.peg.1288

131. Copper transport via ABC system, EC 3.6.3.4
   ATP [cytosol] + Cu2+ [extracellular space] + Water [cytosol] => ADP [cytosol] + Cu2+ [cytosol] + proton [cytosol] + hydrogenphosphate [cytosol]
   Genes: 702459.6.peg.135 or 702459.6.peg.1759

132. Copper export via ATPase, EC 3.6.3, 3.6.3.4
   ATP [cytosol] + Cu2+ [cytosol] + Water [cytosol] => ADP [cytosol] + Cu2+ [extracellular space] + proton [cytosol] + hydrogenphosphate [cytosol]
   Genes: 702459.6.peg.135 or 702459.6.peg.1759

133. magnesium transport via ABC system, EC 3.6.3.2
   ATP [cytosol] + Water [cytosol] + magnesium [extracellular space] => ADP [cytosol] + proton [cytosol] + magnesium [cytosol] + hydrogenphosphate [cytosol]

134. magnesium transport in/out via permease (no H+)
   magnesium [cytosol] <=> magnesium [extracellular space]
   Genes: 702459.6.peg.1139